AGORA2 Streptococcus pneumoniae SP9 BS68: Phenylalanine metabolism
Organism: Streptococcus pneumoniae SP9 BS68
11 reactions and 13 genes.

1. 3-deoxy-D-arabino-heptulosonate 7-phosphate synthetase (DDPA), EC 4.1.2.15
   D-Erythrose 4-phosphate + Water + Phosphoenolpyruvate -> 2-Dehydro-3-deoxy-D-arabino-heptonate 7-phosphate + hydrogenphosphate  (cytosol)
   Genes: unknown genes and (CGSSP9BS68_RS20510 or CGSSP9BS68_RS20505)

2. 3-dehydroquinate synthase (DHQS), EC 4.2.3.4
   2-Dehydro-3-deoxy-D-arabino-heptonate 7-phosphate -> 3-Dehydroquinate + hydrogenphosphate  (cytosol)
   Genes: CGSSP9BS68_RS17310

3. 3-dehydroquinate dehydratase, irreversible (DHQTi), EC 4.2.1.10
   3-Dehydroquinate -> 3-Dehydroshikimate + Water  (cytosol)
   Genes: CGSSP9BS68_RS17300

4. shikimate dehydrogenase (SHK3Dr), EC 1.1.1.25
   3-Dehydroshikimate + proton + Nicotinamide adenine dinucleotide phosphate - reduced <-> Nicotinamide adenine dinucleotide phosphate + Shikimate  (cytosol)
   Genes: CGSSP9BS68_RS17305

5. shikimate kinase (SHKK), EC 2.7.1.71
   ATP + Shikimate -> ADP + proton + Shikimate 5-phosphate  (cytosol)
   Genes: 406558.6.936_1.peg

6. 3-phosphoshikimate 1-carboxyvinyltransferase (PSCVT), EC 2.5.1.19
   Phosphoenolpyruvate + Shikimate 5-phosphate <-> 5-O-(1-Carboxyvinyl)-3-phosphoshikimate + hydrogenphosphate  (cytosol)
   Genes: 406558.6.935_6.peg

7. chorismate synthase (CHORS), EC 4.2.3.5
   5-O-(1-Carboxyvinyl)-3-phosphoshikimate -> chorismate + hydrogenphosphate  (cytosol)
   Genes: 406558.6.932.peg

8. chorismate mutase (CHORM), EC 5.4.99.5
   chorismate -> Prephenate  (cytosol)
   Genes: 406558.6.1691_10.peg

9. L-arogenate:2-oxoglutarate aminotransferase (LARGNAT), EC 2.6.1.57
   L-Arogenate + Oxaloacetate <-> L-aspartate + Prephenate  (cytosol)
   Genes: 406558.6.2070_20.peg or 406558.6.2193_18.peg or 406558.6.516_21.peg

10. prephenate dehydratase (PPNDH), EC 4.2.1.51
   proton + Prephenate -> Carbon dioxide + Water + keto-phenylpyruvate  (cytosol)
   Genes: 406558.6.937_13.peg

11. Phenylalanine Transaminase (PHETA1), EC 2.6.1.1, 2.6.1.42, 2.6.1.5, 2.6.1.57, 2.6.1.58, 2.6.1.9
   2-Oxoglutarate + L-phenylalanine <-> L-glutamate + keto-phenylpyruvate  (cytosol)
   Genes: 406558.6.2070_20.peg or 406558.6.2193_18.peg or 406558.6.516_21.peg